Chloroalkane and chloroalkene degradation - Pantoea vagans FDAARGOS_160
KEGG pathway pagg00625
Organism: Pantoea vagans FDAARGOS_160 (Prokaryotes > Bacteria > Enterobacteria > Pantoea)
Projected from a reference pathway through KEGG orthologs, so not all of it need apply to this organism.
Class: Metabolism > Xenobiotics biodegradation and metabolism

Reactions
* Formaldehyde => Formate. Formaldehyde + NAD+ + H2O <=> Formate + NADH + H+ (R00604, EC 1.2.1.46). Catalysed by glutathione-independent formaldehyde dehydrogenase: AL522_02845.
* Chloroacetaldehyde => Chloroacetic acid. Chloroacetaldehyde + NAD+ + H2O <=> Chloroacetic acid + NADH + H+ (R05286, EC 1.2.1.3). Catalysed by aldehyde dehydrogenase (NAD+): AL522_16370.
* Chloroacetic acid => Glycolate. Chloroacetic acid + H2O <=> Glycolate + Hydrochloric acid (R05287, EC 3.8.1.2). Catalysed by 2-haloacid dehalogenase: AL522_03045, AL522_16365.
* trans-3-Chloro-2-propene-1-ol => trans-3-Chloroallyl aldehyde. trans-3-Chloro-2-propene-1-ol + NAD+ <=> trans-3-Chloroallyl aldehyde + NADH + H+ (R05233, EC 1.1.1.1). Catalysed by S-(hydroxymethyl)glutathione dehydrogenase / alcohol dehydrogenase: AL522_17065; acetaldehyde dehydrogenase / alcohol dehydrogenase: AL522_14875; alcohol dehydrogenase, propanol-preferring: AL522_15315.
* trans-3-Chloroallyl aldehyde => trans-3-Chloroacrylic acid. trans-3-Chloroallyl aldehyde + H2O <=> trans-3-Chloroacrylic acid + 2 H+ (R05237, EC 1.2.1.3). Catalysed by aldehyde dehydrogenase (NAD+): AL522_16370.
* cis-3-Chloro-2-propene-1-ol => cis-3-Chloroallyl aldehyde. cis-3-Chloro-2-propene-1-ol + NAD+ <=> cis-3-Chloroallyl aldehyde + NADH + H+ (R05234, EC 1.1.1.1). Catalysed by S-(hydroxymethyl)glutathione dehydrogenase / alcohol dehydrogenase: AL522_17065; acetaldehyde dehydrogenase / alcohol dehydrogenase: AL522_14875; alcohol dehydrogenase, propanol-preferring: AL522_15315.
* cis-3-Chloroallyl aldehyde => cis-3-Chloroacrylic acid. cis-3-Chloroallyl aldehyde + H2O <=> cis-3-Chloroacrylic acid + 2 H+ (R05238, EC 1.2.1.3). Catalysed by aldehyde dehydrogenase (NAD+): AL522_16370.
